SRR9275400.asm1 (Gibbons-Lab/2021_microbiome_course_data): Cysteine Metabolism
Organism: an organism or community that the file does not name
16 reactions and 24 genes.
The model file names no subsystems; reactions are grouped by the subsystem or pathway that their identifiers have in BiGG, VMH, KEGG or MetaCyc, so a group may be only a fragment of its pathway.

reaction | equation | compartment | EC | gene rule | PMID
3SALATAi: 3-sulfino-alanine transaminase (irreversible) | 3-Sulfino-L-alanine + 2-Oxoglutarate + H+ <=> 3-Sulfinopyruvate + L-Glutamate | cytosol | 2.6.1.1 | k79_117_28 or k79_182_13 | -
AMPTASECG: Alanyl aminopeptidase (cys-gly) | Cys Gly + H2O => L-Cysteine + Glycine | cytosol | 3.4.11.1, 3.4.11.2, 3.4.11.23, 3.4.13.-, 3.4.13.18 | k79_113_107 or k79_237_19 or k79_75_145 or (k79_157_44 and k79_64_35) | -
CYSDS: Cysteine Desulfhydrase | L-Cysteine + H2O => Hydrogen sulfide + Ammonium + Pyruvate | cytosol | 4.4.1.1, 4.4.1.28, 4.4.1.8 | k79_113_199 or k79_194_48 or k79_274_39 or k79_43_39 or k79_75_125 | -
CYSS: Cysteine synthase | O-Acetyl-L-serine + Hydrogen sulfide => Acetate + L-Cysteine + H+ | cytosol | 2.5.1.47, 2.5.1.65 | k79_197_9 or k79_274_39 or k79_66_42 | -
CYSTA: Cysteine transaminase | 2-Oxoglutarate + L-Cysteine => L-Glutamate + Mercaptopyruvate | cytosol | 2.6.1.1, 2.6.1.3 | k79_117_28 or k79_182_13 | -
CYSS_2: Cysteine synthase | O-Acetyl-L-serine + Hydrogen sulfide => Acetate + L-Cysteine + H+ | cytosol | 2.5.1.47, 2.5.1.65 | k79_66_42 | -
ASPA2 | 3-Sulfino-L-alanine + 2-Oxoglutarate + H+ => 3-Sulfinopyruvate + L-Glutamate | cytosol | - | k79_182_13 | -
SADT2: Sulfate adenyltransferase | ATP + GTP + H2O + Sulfate => Adenosine 5'-phosphosulfate + GDP + Phosphate + Diphosphate | cytosol | 2.7.7.4 | k79_283_4 and k79_283_5 | -
ADSK: Adenylyl-sulfate kinase | Adenosine 5'-phosphosulfate + ATP => ADP + H+ + 3'-Phosphoadenylyl sulfate | cytosol | 2.7.1.25 | k79_283_4 or k79_283_6 or (k79_283_4 and k79_283_5) | -
PAPSR: Phosphoadenylyl-sulfate reductase (thioredoxin) | 3'-Phosphoadenylyl sulfate + Reduced thioredoxin => 2 H+ + Adenosine 3',5'-bisphosphate + Sulfite + Oxidized thioredoxin | cytosol | 1.8.4.8 | k79_113_40 or k79_194_58 | -
BPNT: 3',5'-bisphosphate nucleotidase | H2O + Adenosine 3',5'-bisphosphate => AMP + Phosphate | cytosol | 3.1.3.7, 3.1.3.97 | k79_283_8 | -
SULR: Sulfite reductase (NADPH2) | 5 H+ + 3 Nicotinamide adenine dinucleotide phosphate - reduced + Sulfite => 3 H2O + Hydrogen sulfide + 3 Nicotinamide adenine dinucleotide phosphate | cytosol | 1.8.1.2 | k79_304_41 or k79_51_29 | -
SERAT: Serine O-acetyltransferase | Acetyl-CoA + L-Serine <=> O-Acetyl-L-serine + Coenzyme A | cytosol | 2.3.1.30 | k79_43_42 or k79_66_41 | -
AHSERL4: Cysteine synthase  Thiosulfate | O-Acetyl-L-serine + Reduced thioredoxin + Thiosulfate => Acetate + L-Cysteine + H+ + Sulfite + Oxidized thioredoxin | cytosol | 2.5.1.47, 2.5.1.49, 4.2.99.8 | k79_274_39 or k79_66_42 | -
SLCYSS: O-acetyl-L-serine sulfhydrylase | O-Acetyl-L-serine + Thiosulfate => Acetate + S-Sulfo-L-cysteine | cytosol | 2.5.1.47 | k79_66_42 or k79_75_125 | -
SCYSSL: S-sulfo-L-cysteine sulfite lyase | 2 Reduced glutathione + S-Sulfo-L-cysteine => L-Cysteine + Oxidized glutathione + H+ + Sulfite | cytosol | - | - | -

Genes: k79_117_28, k79_182_13, k79_283_4, k79_283_6, k79_283_5, k79_274_39, k79_66_42, k79_113_107, k79_237_19, k79_75_145, k79_157_44, k79_64_35, k79_283_8, k79_113_199, k79_194_48, k79_43_39, k79_75_125, k79_197_9, k79_113_40, k79_194_58, k79_43_42, k79_66_41, k79_304_41, k79_51_29